Microbial metabolism in diverse environments - Methanonatronarchaeum sp. AMET-Sl
KEGG pathway meae01120
Organism: Methanonatronarchaeum sp. AMET-Sl (Prokaryotes > Archaea > Methanobacteriota > Methanonatronarchaeum)
Derived from the reference map by orthology, which does not show that the pathway is active here.
Class: Pathway map

F420 biosynthesis, archaea (module M00378, complete in this genome)
Step 1: 5-Amino-6-(1-D-ribitylamino)uracil <=> 5-Amino-5-(4-hydroxybenzyl)-6-(D-ribitylimino)-5,6-dihydrouracil. 5-Amino-6-(1-D-ribitylamino)uracil + L-Tyrosine + S-Adenosyl-L-methionine <=> 5-Amino-5-(4-hydroxybenzyl)-6-(D-ribitylimino)-5,6-dihydrouracil + Iminoglycine + L-Methionine + 5'-Deoxyadenosine (R12161, EC 2.5.1.147). Catalysed by 5-amino-6-(D-ribitylamino)uracil---L-tyrosine 4-hydroxyphenyl transferase: cofH (QEN48_01615).
Step 2: 5-Amino-5-(4-hydroxybenzyl)-6-(D-ribitylimino)-5,6-dihydrouracil <=> 7,8-Didemethyl-8-hydroxy-5-deazariboflavin. 5-Amino-5-(4-hydroxybenzyl)-6-(D-ribitylimino)-5,6-dihydrouracil + S-Adenosyl-L-methionine <=> 7,8-Didemethyl-8-hydroxy-5-deazariboflavin + Ammonia + L-Methionine + 5'-Deoxyadenosine (R12162, EC 4.3.1.32). Catalysed by 7,8-didemethyl-8-hydroxy-5-deazariboflavin synthase: cofG (QEN48_01620).
Step 3: New starting compound: (2S)-2-Phospholactate <=> (2S)-Lactyl-2-diphospho-5'-guanosine. (2S)-2-Phospholactate + GTP <=> (2S)-Lactyl-2-diphospho-5'-guanosine + Diphosphate (R09397, EC 2.7.7.68). Catalysed by 2-phospho-L-lactate/phosphoenolpyruvate guanylyltransferase: QEN48_01630.
Step 4: (2S)-Lactyl-2-diphospho-5'-guanosine + 7,8-Didemethyl-8-hydroxy-5-deazariboflavin <=> Coenzyme F420-0. 7,8-Didemethyl-8-hydroxy-5-deazariboflavin + (2S)-Lactyl-2-diphospho-5'-guanosine <=> Coenzyme F420-0 + GMP (R09398, EC 2.7.8.28). Catalysed by LPPG:FO 2-phospho-L-lactate transferase: cofD (QEN48_03975).
Step 5: Coenzyme F420-0 <=> Coenzyme F420-1. Coenzyme F420-0 + GTP + L-Glutamate <=> Coenzyme F420-1 + GDP + Orthophosphate (R09399, EC 6.3.2.31). Catalysed by coenzyme F420-0:L-glutamate ligase / coenzyme F420-1:gamma-L-glutamate ligase: cofE (QEN48_05840).
Step 6: Coenzyme F420-1 <=> Coenzyme F420. Coenzyme F420-1 + GTP + L-Glutamate <=> Coenzyme F420 + GDP + Orthophosphate (R09400, EC 6.3.2.34). Catalysed by coenzyme F420-0:L-glutamate ligase / coenzyme F420-1:gamma-L-glutamate ligase: cofE.

Coenzyme F430 biosynthesis, sirohydrochlorin => coenzyme F430 (module M00836, complete in this genome)
Step 1: Sirohydrochlorin <=> Nickel-sirohydrochlorin. Sirohydrochlorin + Nickel(2+) <=> Nickel-sirohydrochlorin + 2 H+ (R11626, EC 4.99.1.11). Catalysed by sirohydrochlorin cobalto/nickelchelatase: cfbA (QEN48_05065).
Step 2: Nickel-sirohydrochlorin <=> Nickel-sirohydrochlorin a,c-diamide. Nickel-sirohydrochlorin + 2 ATP + 2 L-Glutamine + 2 H2O <=> Nickel-sirohydrochlorin a,c-diamide + 2 ADP + 2 L-Glutamate + 2 Orthophosphate (R11627, EC 6.3.5.12). Catalysed by Ni-sirohydrochlorin a,c-diamide synthase: cfbB (QEN48_05085).
Step 3: Nickel-sirohydrochlorin a,c-diamide <=> 15,17(3)-Seco-F430-17(3)-acid. ATP + Nickel-sirohydrochlorin a,c-diamide + 3 Reduced acceptor + H2O <=> ADP + Orthophosphate + 15,17(3)-Seco-F430-17(3)-acid + 3 Acceptor (R11628, EC 6.3.3.7). Catalysed by Ni-sirohydrochlorin a,c-diamide reductive cyclase subunit CfbC: QEN48_05080; Ni-sirohydrochlorin a,c-diamide reductive cyclase subunit CfbD: cfbD (QEN48_05075).
Step 4: 15,17(3)-Seco-F430-17(3)-acid <=> Coenzyme F430. 15,17(3)-Seco-F430-17(3)-acid + ATP <=> Coenzyme F430 + ADP + Orthophosphate (R11629, EC 6.4.1.9). Catalysed by coenzyme F430 synthetase: QEN48_05070.

Methanogenesis, methanol => methane (module M00356, complete in this genome)
Step 1: Methanol <=> 2-(Methylthio)ethanesulfonate. Methanol + Coenzyme M <=> 2-(Methylthio)ethanesulfonate + H2O (R09098, EC 2.1.1.246, 2.1.1.90). Catalysed by methanol---5-hydroxybenzimidazolylcobamide Co-methyltransferase: QEN48_01760, QEN48_07915; [methyl-Co(III) methanol/glycine betaine-specific corrinoid protein]:coenzyme M methyltransferase: mtaA (QEN48_01425), QEN48_01460, QEN48_03630, mtaA (QEN48_05100), QEN48_07910; methanol corrinoid protein: QEN48_01755, QEN48_07920.
Step 2: 2-(Methylthio)ethanesulfonate + Coenzyme B <=> Methane + Coenzyme M 7-mercaptoheptanoylthreonine-phosphate heterodisulfide. Coenzyme B + 2-(Methylthio)ethanesulfonate <=> Coenzyme M 7-mercaptoheptanoylthreonine-phosphate heterodisulfide + Methane (R04541, EC 2.8.4.1). Catalysed by methyl-coenzyme M reductase alpha subunit: mcrA (QEN48_04165), mcrA (QEN48_04170); methyl-coenzyme M reductase beta subunit: mcrB (QEN48_04150); methyl-coenzyme M reductase gamma subunit: mcrG (QEN48_04160).
Step 3: Coenzyme M 7-mercaptoheptanoylthreonine-phosphate heterodisulfide <=> Coenzyme B. Coenzyme M 7-mercaptoheptanoylthreonine-phosphate heterodisulfide + Dihydromethanophenazine <=> Coenzyme B + Coenzyme M + Methanophenazine (R04540, EC 1.8.98.1). Catalysed by heterodisulfide reductase subunit D: QEN48_02165; heterodisulfide reductase subunit E: QEN48_02170.

Pentose phosphate pathway, archaea, fructose-6P => ribose-5P (module M00580, complete in this genome)
Step 1: D-Fructose 6-phosphate <=> D-arabino-Hex-3-ulose 6-phosphate. D-arabino-Hex-3-ulose 6-phosphate <=> D-Fructose 6-phosphate (R05339, EC 5.3.1.27). Catalysed by 6-phospho-3-hexuloisomerase: hxlB (QEN48_05730); 3-hexulose-6-phosphate synthase / 6-phospho-3-hexuloisomerase: QEN48_03760.
Step 2: D-arabino-Hex-3-ulose 6-phosphate <=> D-Ribulose 5-phosphate. D-Ribulose 5-phosphate + Formaldehyde <=> D-arabino-Hex-3-ulose 6-phosphate (R05338, EC 4.1.2.43). Catalysed by bifunctional enzyme Fae/Hps: QEN48_00515; 3-hexulose-6-phosphate synthase / 6-phospho-3-hexuloisomerase: QEN48_03760.
Step 3: D-Ribulose 5-phosphate <=> D-Ribose 5-phosphate. D-Ribose 5-phosphate <=> D-Ribulose 5-phosphate (R01056, EC 5.3.1.6). Catalysed by ribose 5-phosphate isomerase A: rpiA (QEN48_01540).

CAM (Crassulacean acid metabolism), dark (module M00168, complete in this genome)
Step 1: Phosphoenolpyruvate + CO2 <=> Oxaloacetate. Orthophosphate + Oxaloacetate <=> H2O + Phosphoenolpyruvate + CO2 (R00345, EC 4.1.1.31). Catalysed by phosphoenolpyruvate carboxylase: ppcA (QEN48_00740).
Step 2: Oxaloacetate <=> (S)-Malate. (S)-Malate + NAD+ <=> Oxaloacetate + NADH + H+ (R00342, EC 1.1.1.37). Catalysed by malate dehydrogenase: QEN48_07035.

Methanogenesis, CO2 => methane (module M00567, partly present)
Step 1: CO2 <=> Formylmethanofuran. Reaction R03015. No gene is listed for this step.
Step 2: Formylmethanofuran <=> 5-Formyl-5,6,7,8-tetrahydromethanopterin. Formylmethanofuran + 5,6,7,8-Tetrahydromethanopterin <=> Methanofuran + 5-Formyl-5,6,7,8-tetrahydromethanopterin (R03390, EC 2.3.1.101). Catalysed by formylmethanofuran--tetrahydromethanopterin N-formyltransferase: QEN48_03805.
Step 3: 5-Formyl-5,6,7,8-tetrahydromethanopterin <=> 5,10-Methenyltetrahydromethanopterin. 5,10-Methenyltetrahydromethanopterin + H2O <=> 5-Formyl-5,6,7,8-tetrahydromethanopterin + H+ (R03464, EC 3.5.4.27). Catalysed by methenyltetrahydromethanopterin cyclohydrolase: mch (QEN48_03790).
Step 4: 5,10-Methenyltetrahydromethanopterin <=> 5,10-Methylenetetrahydromethanopterin. 5,10-Methylenetetrahydromethanopterin + Coenzyme F420 + H+ <=> 5,10-Methenyltetrahydromethanopterin + Reduced coenzyme F420 (R04456, EC 1.5.98.1). Catalysed by methylenetetrahydromethanopterin dehydrogenase: QEN48_06140.
Step 5: 5,10-Methylenetetrahydromethanopterin <=> 5-Methyl-5,6,7,8-tetrahydromethanopterin. 5,10-Methylenetetrahydromethanopterin + Reduced coenzyme F420 <=> 5-Methyl-5,6,7,8-tetrahydromethanopterin + Coenzyme F420 (R04464, EC 1.5.98.2). Catalysed by 5,10-methylenetetrahydromethanopterin reductase: QEN48_01625.
Step 6: 5-Methyl-5,6,7,8-tetrahydromethanopterin + Coenzyme M => 2-(Methylthio)ethanesulfonate. Reaction R04347. No gene is listed for this step.
Step 7: 2-(Methylthio)ethanesulfonate + Coenzyme B <=> Methane + Coenzyme M 7-mercaptoheptanoylthreonine-phosphate heterodisulfide. Reaction R04541 (mcrA, mcrB, mcrG), as in step 2 of module M00356.
Step 8: Coenzyme M 7-mercaptoheptanoylthreonine-phosphate heterodisulfide <=> Coenzyme B + Coenzyme M. Reaction R04540 (QEN48_02165, QEN48_02170), as in step 3 of module M00356.

Methanogenesis, methylamine/dimethylamine/trimethylamine => methane (module M00563, partly present)
Step 1: Methylamine <=> 2-(Methylthio)ethanesulfonate. Reaction R09998. No gene is listed for this step.
Step 2: New starting compound: Dimethylamine <=> 2-(Methylthio)ethanesulfonate. Dimethylamine + Coenzyme M <=> 2-(Methylthio)ethanesulfonate + Methylamine (R09999, EC 2.1.1.247, 2.1.1.249). Catalysed by dimethylamine corrinoid protein: QEN48_01930.
Step 3: New starting compound: Trimethylamine <=> 2-(Methylthio)ethanesulfonate. Trimethylamine + Coenzyme M <=> 2-(Methylthio)ethanesulfonate + Dimethylamine (R09124, EC 2.1.1.247, 2.1.1.250). Catalysed by trimethylamine corrinoid protein: QEN48_04795, QEN48_06765, QEN48_07800.
Step 4: 2-(Methylthio)ethanesulfonate + Coenzyme B <=> Methane + Coenzyme M 7-mercaptoheptanoylthreonine-phosphate heterodisulfide. Reaction R04541 (mcrA, mcrB, mcrG), as in step 2 of module M00356.
Step 5: Coenzyme M 7-mercaptoheptanoylthreonine-phosphate heterodisulfide <=> Coenzyme B. Reaction R04540 (QEN48_02165, QEN48_02170), as in step 3 of module M00356.

Further reactions
* Fumarate <=> (S)-Malate. (S)-Malate <=> Fumarate + H2O (R01082, EC 4.2.1.2). Catalysed by fumarate hydratase subunit alpha: QEN48_01075; fumarate hydratase subunit beta: QEN48_01070.
* Acetoacetyl-CoA <=> Acetyl-CoA. 2 Acetyl-CoA <=> CoA + Acetoacetyl-CoA (R00238, EC 2.3.1.9). Catalysed by acetyl-CoA C-acetyltransferase: QEN48_02945, QEN48_04775.
* Acetyl-CoA <=> Pyruvate. 2 Reduced ferredoxin + Acetyl-CoA + CO2 + 2 H+ <=> 2 Oxidized ferredoxin + Pyruvate + CoA (R01196, EC 1.2.7.1, 1.2.7.11). Catalysed by pyruvate ferredoxin oxidoreductase alpha subunit: porA (QEN48_04915); pyruvate ferredoxin oxidoreductase beta subunit: QEN48_04920; pyruvate ferredoxin oxidoreductase delta subunit: QEN48_04910; pyruvate ferredoxin oxidoreductase gamma subunit: QEN48_04905; 2-oxoglutarate/2-oxoacid ferredoxin oxidoreductase subunit alpha: QEN48_06335; 2-oxoglutarate/2-oxoacid ferredoxin oxidoreductase subunit beta: QEN48_06330.
* Pyruvate <=> Phosphoenolpyruvate. ATP + Pyruvate + H2O <=> AMP + Phosphoenolpyruvate + Orthophosphate (R00199, EC 2.7.9.2). Catalysed by pyruvate, water dikinase: ppsA (QEN48_01875).
* Succinyl-CoA <=> 2-Oxoglutarate. 2 Reduced ferredoxin + Succinyl-CoA + CO2 + 2 H+ <=> 2 Oxidized ferredoxin + 2-Oxoglutarate + CoA (R01197, EC 1.2.7.11, 1.2.7.3). Catalysed by 2-oxoglutarate/2-oxoacid ferredoxin oxidoreductase subunit alpha: QEN48_06335; 2-oxoglutarate/2-oxoacid ferredoxin oxidoreductase subunit beta: QEN48_06330.
* Oxaloacetate + Acetyl-CoA <=> Citrate. Citrate + CoA <=> Acetyl-CoA + H2O + Oxaloacetate (R00351, EC 2.3.3.3). Catalysed by citrate (Re)-synthase: QEN48_05405.
* 2-Oxoglutarate <=> L-Glutamate. L-Glutamate + NADP+ + H2O <=> 2-Oxoglutarate + Ammonia + NADPH + H+ (R00248, EC 1.4.1.3). Catalysed by glutamate dehydrogenase (NAD(P)+): QEN48_00705.
* CO2 + D-Ribulose 1,5-bisphosphate <=> 3-Phospho-D-glycerate. D-Ribulose 1,5-bisphosphate + CO2 + H2O <=> 2 3-Phospho-D-glycerate (R00024, EC 4.1.1.39). Catalysed by ribulose-bisphosphate carboxylase large chain: QEN48_06705.
* 3-Phospho-D-glycerate <=> 3-Phospho-D-glyceroyl phosphate. ATP + 3-Phospho-D-glycerate <=> ADP + 3-Phospho-D-glyceroyl phosphate (R01512, EC 2.7.2.3). Catalysed by phosphoglycerate kinase: pgk (QEN48_02325).
* 3-Phospho-D-glyceroyl phosphate <=> D-Glyceraldehyde 3-phosphate. D-Glyceraldehyde 3-phosphate + Orthophosphate + NAD+ <=> 3-Phospho-D-glyceroyl phosphate + NADH + H+ (R01061, EC 1.2.1.59). Catalysed by glyceraldehyde-3-phosphate dehydrogenase (NAD(P)+) (phosphorylating): QEN48_06315.
* 3-Phospho-D-glyceroyl phosphate <=> D-Glyceraldehyde 3-phosphate. D-Glyceraldehyde 3-phosphate + Orthophosphate + NADP+ <=> 3-Phospho-D-glyceroyl phosphate + NADPH + H+ (R01063, EC 1.2.1.59). Catalysed by glyceraldehyde-3-phosphate dehydrogenase (NAD(P)+) (phosphorylating): QEN48_06315.
* D-Glyceraldehyde 3-phosphate <=> Glycerone phosphate (R01015, EC 5.3.1.1). Catalysed by triosephosphate isomerase (TIM): tpiA (QEN48_00510).
* D-Glyceraldehyde 3-phosphate + Glycerone phosphate <=> D-Fructose 1,6-bisphosphate. D-Fructose 1,6-bisphosphate <=> Glycerone phosphate + D-Glyceraldehyde 3-phosphate (R01068, EC 4.1.2.13). Catalysed by fructose 1,6-bisphosphate aldolase/phosphatase: fbp (QEN48_01535); fructose-bisphosphate aldolase / 2-amino-3,7-dideoxy-D-threo-hept-6-ulosonate synthase: QEN48_03025.
* D-Fructose 1,6-bisphosphate <=> D-Fructose 6-phosphate. D-Fructose 1,6-bisphosphate + H2O <=> D-Fructose 6-phosphate + Orthophosphate (R00762, EC 3.1.3.11). Catalysed by fructose 1,6-bisphosphate aldolase/phosphatase: fbp.
* Glycine <=> L-Serine. 5,10-Methylenetetrahydrofolate + Glycine + H2O <=> Tetrahydrofolate + L-Serine (R00945, EC 2.1.2.1). Catalysed by glycine hydroxymethyltransferase: glyA (QEN48_06990).
* 2-Phospho-D-glycerate <=> Phosphoenolpyruvate. 2-Phospho-D-glycerate <=> Phosphoenolpyruvate + H2O (R00658, EC 4.2.1.11). Catalysed by enolase 1/2/3: QEN48_07380.
* D-Fructose 6-phosphate <=> alpha-D-Glucose 6-phosphate. alpha-D-Glucose 6-phosphate <=> D-Fructose 6-phosphate (R13199, EC 5.3.1.9). Catalysed by glucose/mannose-6-phosphate isomerase: QEN48_06150.
* alpha-D-Glucose 6-phosphate <=> beta-D-Glucose 6-phosphate (R02739, EC 5.3.1.9). Catalysed by glucose/mannose-6-phosphate isomerase: QEN48_06150.
* Acetate <=> Acetyl-CoA. ATP + Acetate + CoA <=> AMP + Diphosphate + Acetyl-CoA (R00235, EC 6.2.1.1). Catalysed by acetyl-CoA synthetase: acs (QEN48_07860).
* CO2 <=> CO. CO + H2O + 2 Oxidized ferredoxin <=> CO2 + 2 Reduced ferredoxin + 2 H+ (R07157, EC 1.2.7.4). Catalysed by anaerobic carbon-monoxide dehydrogenase catalytic subunit: cooS (QEN48_03310).
* (2R)-3-Sulfolactate <=> 3-Sulfopyruvate. (2R)-3-Sulfolactate + NAD+ <=> 3-Sulfopyruvate + NADH + H+ (R07136, EC 1.1.1.37). Catalysed by malate dehydrogenase: QEN48_07035.
* 3-Sulfopyruvate <=> Sulfoacetaldehyde. 3-Sulfopyruvate <=> Sulfoacetaldehyde + CO2 (R05774, EC 4.1.1.79). Catalysed by sulfopyruvate decarboxylase: comD (QEN48_03460).
* D-Glyceraldehyde <=> D-Glycerate. D-Glyceraldehyde + H2O + Oxidized ferredoxin <=> D-Glycerate + H+ + Reduced ferredoxin (R08571, EC 1.2.7.5). Catalysed by aldehyde:ferredoxin oxidoreductase: QEN48_00985, QEN48_03170, QEN48_06805.
* L-Aspartate <=> 4-Phospho-L-aspartate. ATP + L-Aspartate <=> ADP + 4-Phospho-L-aspartate (R00480, EC 2.7.2.4). Catalysed by aspartate kinase: QEN48_01080.
* 4-Phospho-L-aspartate <=> L-Aspartate 4-semialdehyde. L-Aspartate 4-semialdehyde + Orthophosphate + NADP+ <=> 4-Phospho-L-aspartate + NADPH + H+ (R02291, EC 1.2.1.11). Catalysed by aspartate-semialdehyde dehydrogenase: asd (QEN48_07520).
* 3'-Phosphoadenylyl sulfate <=> Sulfite. Thioredoxin + 3'-Phosphoadenylyl sulfate <=> Thioredoxin disulfide + Sulfite + Adenosine 3',5'-bisphosphate (R02021, EC 1.8.4.8). Catalysed by phosphoadenosine phosphosulfate reductase: QEN48_03475.
* Pyruvate <=> Phosphoenolpyruvate. ATP + Pyruvate <=> ADP + Phosphoenolpyruvate (R00200, EC 2.7.1.40). Catalysed by pyruvate kinase: pyk (QEN48_07075).
* Phosphoenolpyruvate <=> Enolpyruvoyl-2-diphospho-5'-guanosine. Phosphoenolpyruvate + GTP <=> Enolpyruvoyl-2-diphospho-5'-guanosine + Diphosphate (R12646, EC 2.7.7.105). Catalysed by 2-phospho-L-lactate/phosphoenolpyruvate guanylyltransferase: QEN48_01630.
* Enolpyruvoyl-2-diphospho-5'-guanosine + 7,8-Didemethyl-8-hydroxy-5-deazariboflavin <=> Dehydro coenzyme F420-0. Enolpyruvoyl-2-diphospho-5'-guanosine + 7,8-Didemethyl-8-hydroxy-5-deazariboflavin <=> GMP + Dehydro coenzyme F420-0 (R12648, EC 2.7.8.28). Catalysed by LPPG:FO 2-phospho-L-lactate transferase: cofD.
* L-Glutamate <=> 2-Oxoglutarate. L-Glutamate + NAD+ + H2O <=> 2-Oxoglutarate + Ammonia + NADH + H+ (R00243, EC 1.4.1.3). Catalysed by glutamate dehydrogenase (NAD(P)+): QEN48_00705.
* L-Glutamate <=> L-Glutamyl-tRNA(Glu). tRNA(Glu) + L-Glutamate + ATP <=> L-Glutamyl-tRNA(Glu) + Diphosphate + AMP (R05578, EC 6.1.1.17). Catalysed by glutamyl-tRNA synthetase: QEN48_07345.
* L-Glutamyl-tRNA(Glu) <=> (S)-4-Amino-5-oxopentanoate. L-Glutamyl-tRNA(Glu) + NADPH + H+ <=> (S)-4-Amino-5-oxopentanoate + tRNA(Glu) + NADP+ (R04109, EC 1.2.1.70). Catalysed by glutamyl-tRNA reductase: hemA (QEN48_04880).
* (S)-4-Amino-5-oxopentanoate <=> 5-Aminolevulinate. 5-Aminolevulinate <=> (S)-4-Amino-5-oxopentanoate (R02272, EC 5.4.3.8). Catalysed by glutamate-1-semialdehyde 2,1-aminomutase: hemL (QEN48_00995).
* 5-Aminolevulinate <=> Porphobilinogen. 2 5-Aminolevulinate <=> Porphobilinogen + 2 H2O (R00036, EC 4.2.1.24). Catalysed by porphobilinogen synthase: hemB (QEN48_04145).
* Porphobilinogen <=> Hydroxymethylbilane. 4 Porphobilinogen + H2O <=> Hydroxymethylbilane + 4 Ammonia (R00084, EC 2.5.1.61). Catalysed by hydroxymethylbilane synthase: hemC (QEN48_01000).
* Hydroxymethylbilane <=> Uroporphyrinogen III. Hydroxymethylbilane <=> Uroporphyrinogen III + H2O (R03165, EC 4.2.1.75). Catalysed by uroporphyrinogen-III synthase: QEN48_04885.
* Uroporphyrinogen III <=> Precorrin 2. 2 S-Adenosyl-L-methionine + Uroporphyrinogen III <=> 2 S-Adenosyl-L-homocysteine + Precorrin 2 (R03194, EC 2.1.1.107). Catalysed by uroporphyrin-III C-methyltransferase: cobA (QEN48_01005).
* Isocitrate <=> 2-Oxoglutarate. Isocitrate + NAD+ <=> 2-Oxoglutarate + CO2 + NADH + H+ (R00709, EC 1.1.1.41). Catalysed by isocitrate dehydrogenase (NAD+): QEN48_05390.
* 3-Phospho-D-glycerate <=> 3-Phosphonooxypyruvate. 3-Phospho-D-glycerate + NAD+ <=> 3-Phosphonooxypyruvate + NADH + H+ (R01513, EC 1.1.1.95). Catalysed by D-3-phosphoglycerate dehydrogenase / 2-oxoglutarate reductase: serA (QEN48_05190).
* D-Ribose 5-phosphate <=> 5-Phospho-alpha-D-ribose 1-diphosphate. ATP + D-Ribose 5-phosphate <=> AMP + 5-Phospho-alpha-D-ribose 1-diphosphate (R01049, EC 2.7.6.1). Catalysed by ribose-phosphate pyrophosphokinase: QEN48_04615.
* L-Lysine <=> (2R,3R)-3-Methylornithine (R10010, EC 5.4.99.58). Catalysed by methylornithine synthase: pylB (QEN48_05365).
* (2R,3R)-3-Methylornithine + L-Lysine <=> (2R,3R)-3-Methylornithinyl-N6-lysine. L-Lysine + (2R,3R)-3-Methylornithine + ATP <=> (2R,3R)-3-Methylornithinyl-N6-lysine + Products of ATP breakdown (R10011, EC 6.3.2.59). Catalysed by 3-methylornithine--L-lysine ligase: QEN48_07095.
* (2R,3R)-3-Methylornithinyl-N6-lysine <=> (2R,3R)-3-Methylglutamyl-5-semialdehyde-N6-lysine. (2R,3R)-3-Methylornithinyl-N6-lysine + NAD+ + H2O <=> (2R,3R)-3-Methylglutamyl-5-semialdehyde-N6-lysine + Ammonia + NADH + H+ (R10012, EC 1.4.1.-). Catalysed by 3-methylornithyl-N6-L-lysine dehydrogenase: QEN48_06775.
* L-Serine <=> O-Acetyl-L-serine. L-Serine + Acetyl-CoA <=> O-Acetyl-L-serine + CoA (R00586, EC 2.3.1.30). Catalysed by serine O-acetyltransferase: cysE (QEN48_04045).
* Hydrogen sulfide + O-Acetyl-L-serine <=> Acetate + L-Cysteine. O-Acetyl-L-serine + Hydrogen sulfide <=> L-Cysteine + Acetate (R00897, EC 2.5.1.47). Catalysed by cysteine synthase: cysK (QEN48_04040).
* L-Serine <=> 5,10-Methylenetetrahydromethanopterin. L-Serine + 5,6,7,8-Tetrahydromethanopterin <=> 5,10-Methylenetetrahydromethanopterin + Glycine + H2O (R09099, EC 2.1.2.1). Catalysed by glycine hydroxymethyltransferase: glyA.
* 2-Phospho-D-glycerate <=> 3-Phospho-D-glycerate (R01518, EC 5.4.2.12). Catalysed by 2,3-bisphosphoglycerate-independent phosphoglycerate mutase: QEN48_05610.
* alpha-D-Glucose 6-phosphate <=> beta-D-Fructose 6-phosphate (R02740, EC 5.3.1.9). Catalysed by glucose/mannose-6-phosphate isomerase: QEN48_06150.
* 4-Hydroxybenzoate <=> Phenol. 4-Hydroxybenzoate <=> Phenol + CO2 (R01238, EC 4.1.1.61). Catalysed by flavin prenyltransferase: QEN48_05825.
* Formate <=> CO2. Formate + NAD+ <=> H+ + CO2 + NADH (R00519, EC 1.17.1.9). Catalysed by formate dehydrogenase major subunit: QEN48_04840; formate dehydrogenase iron-sulfur subunit: QEN48_04845; formate dehydrogenase subunit gamma: QEN48_04855.
* Formaldehyde <=> 5,10-Methylenetetrahydromethanopterin. 5,6,7,8-Tetrahydromethanopterin + Formaldehyde <=> 5,10-Methylenetetrahydromethanopterin + H2O (R08058, EC 4.2.1.147). Catalysed by bifunctional enzyme Fae/Hps: QEN48_00515.
* Methylamine <=> N-Methyl-L-glutamate. Methylamine + L-Glutamate <=> Ammonia + N-Methyl-L-glutamate (R01586, EC 2.1.1.21). Catalysed by methylamine---glutamate N-methyltransferase subunit A: QEN48_04415; methylamine---glutamate N-methyltransferase subunit B: QEN48_04410; methylamine---glutamate N-methyltransferase subunit C: QEN48_04405.
* Coenzyme F420 <=> Reduced coenzyme F420. Coenzyme F420 + Hydrogen <=> Reduced coenzyme F420 (R03025, EC 1.12.98.1). Catalysed by coenzyme F420 hydrogenase subunit beta: QEN48_04970.
* L-Aspartate 4-semialdehyde <=> (2S,4S)-4-Hydroxy-2,3,4,5-tetrahydrodipicolinate. L-Aspartate 4-semialdehyde + Pyruvate <=> (2S,4S)-4-Hydroxy-2,3,4,5-tetrahydrodipicolinate + H2O (R10147, EC 4.3.3.7). Catalysed by 4-hydroxy-tetrahydrodipicolinate synthase: dapA (QEN48_04935).
* Ammonia <=> L-Glutamine. ATP + L-Glutamate + Ammonia <=> ADP + Orthophosphate + L-Glutamine (R00253, EC 6.3.1.2). Catalysed by glutamine synthetase: glnA (QEN48_01385).
* UDP-glucose <=> UDP-glucuronate. UDP-glucose + H2O + 2 NAD+ <=> UDP-glucuronate + 2 NADH + 2 H+ (R00286, EC 1.1.1.22). Catalysed by UDPglucose 6-dehydrogenase: QEN48_03770.
* O-Phospho-L-serine <=> L-Serine. O-Phospho-L-serine + H2O <=> L-Serine + Orthophosphate (R00582, EC 3.1.3.3). Catalysed by phosphoserine phosphatase: serB (QEN48_06985); phosphoserine / homoserine phosphotransferase: thrH (QEN48_06120).
* D-Fructose 1-phosphate <=> Glycerone phosphate. D-Fructose 1-phosphate <=> Glycerone phosphate + D-Glyceraldehyde (R02568, EC 4.1.2.13). Catalysed by fructose 1,6-bisphosphate aldolase/phosphatase: fbp; fructose-bisphosphate aldolase / 2-amino-3,7-dideoxy-D-threo-hept-6-ulosonate synthase: QEN48_03025.
* D-Glucose 1-phosphate <=> alpha-D-Glucose 6-phosphate (R00959, EC 5.4.2.2). Catalysed by phosphomannomutase / phosphoglucomutase: glmM (QEN48_00845).
* Benzoyl phosphate <=> Benzoate. Benzoyl phosphate + H2O <=> Benzoate + Orthophosphate (R01421, EC 3.6.1.7). Catalysed by acylphosphatase: QEN48_06200.
* L-Homoserine <=> O-Phospho-L-homoserine. ATP + L-Homoserine <=> ADP + O-Phospho-L-homoserine (R01771, EC 2.7.1.39). Catalysed by homoserine kinase: QEN48_00915; phosphoserine / homoserine phosphotransferase: thrH.
* O-Phospho-L-homoserine <=> L-Threonine. O-Phospho-L-homoserine + H2O <=> L-Threonine + Orthophosphate (R01466, EC 4.2.3.1). Catalysed by threonine synthase: thrC (QEN48_00785).
* L-Homoserine <=> L-Aspartate 4-semialdehyde. L-Homoserine + NAD+ <=> L-Aspartate 4-semialdehyde + NADH + H+ (R01773, EC 1.1.1.3). Catalysed by homoserine dehydrogenase: QEN48_00910.
* L-Homoserine <=> L-Aspartate 4-semialdehyde. L-Homoserine + NADP+ <=> L-Aspartate 4-semialdehyde + NADPH + H+ (R01775, EC 1.1.1.3). Catalysed by homoserine dehydrogenase: QEN48_00910.
* L-Homoserine <=> O-Succinyl-L-homoserine. Succinyl-CoA + L-Homoserine <=> CoA + O-Succinyl-L-homoserine (R01777, EC 2.3.1.46). Catalysed by homoserine O-acetyltransferase/O-succinyltransferase: QEN48_06225.
* LL-2,6-Diaminoheptanedioate <=> meso-2,6-Diaminoheptanedioate (R02735, EC 5.1.1.7). Catalysed by diaminopimelate epimerase: dapF (QEN48_00070).
* meso-2,6-Diaminoheptanedioate <=> L-Lysine. meso-2,6-Diaminoheptanedioate <=> L-Lysine + CO2 (R00451, EC 4.1.1.20). Catalysed by diaminopimelate decarboxylase: lysA (QEN48_00075).
* L-Fuculose 1-phosphate <=> (S)-Lactaldehyde + Glycerone phosphate. L-Fuculose 1-phosphate <=> Glycerone phosphate + (S)-Lactaldehyde (R02262, EC 4.1.2.17). Catalysed by L-fuculose-phosphate aldolase: QEN48_01905.
* 4-Hydroxyphenylglyoxylate <=> 4-Hydroxybenzaldehyde. 4-Hydroxyphenylglyoxylate <=> 4-Hydroxybenzaldehyde + CO2 (R02672, EC 4.1.1.7). Catalysed by benzoylformate decarboxylase: QEN48_03450.
* 2,3,4,5-Tetrahydrodipicolinate <=> (2S,4S)-4-Hydroxy-2,3,4,5-tetrahydrodipicolinate. 2,3,4,5-Tetrahydrodipicolinate + NAD+ + H2O <=> (2S,4S)-4-Hydroxy-2,3,4,5-tetrahydrodipicolinate + NADH + H+ (R04198, EC 1.17.1.8). Catalysed by 4-hydroxy-tetrahydrodipicolinate reductase: dapB (QEN48_03815).
* 2,3,4,5-Tetrahydrodipicolinate <=> (2S,4S)-4-Hydroxy-2,3,4,5-tetrahydrodipicolinate. 2,3,4,5-Tetrahydrodipicolinate + NADP+ + H2O <=> (2S,4S)-4-Hydroxy-2,3,4,5-tetrahydrodipicolinate + NADPH + H+ (R04199, EC 1.17.1.8). Catalysed by 4-hydroxy-tetrahydrodipicolinate reductase: dapB.
* N-Succinyl-LL-2,6-diaminoheptanedioate <=> N-Succinyl-2-L-amino-6-oxoheptanedioate. N-Succinyl-LL-2,6-diaminoheptanedioate + 2-Oxoglutarate <=> N-Succinyl-2-L-amino-6-oxoheptanedioate + L-Glutamate (R04475, EC 2.6.1.17). Catalysed by acetylornithine/N-succinyldiaminopimelate aminotransferase: QEN48_03225.
* alpha-Oxo-benzeneacetic acid <=> Benzaldehyde. alpha-Oxo-benzeneacetic acid <=> Benzaldehyde + CO2 (R01764, EC 4.1.1.7). Catalysed by benzoylformate decarboxylase: QEN48_03450.
* 2,4-Diamino-6-nitrotoluene <=> 2,4-Diamino-6-hydroxylaminotoluene (R08034, EC 1.2.7.1, 1.2.7.4). Catalysed by pyruvate ferredoxin oxidoreductase alpha subunit: porA; pyruvate ferredoxin oxidoreductase beta subunit: QEN48_04920; pyruvate ferredoxin oxidoreductase delta subunit: QEN48_04910; pyruvate ferredoxin oxidoreductase gamma subunit: QEN48_04905; anaerobic carbon-monoxide dehydrogenase catalytic subunit: cooS.

Other genes on the map
* atwA (QEN48_02180): methyl coenzyme M reductase system, component A2 [K00400]
* mcrC (QEN48_02175): methyl-coenzyme M reductase I operon protein C [K03421]
* mcrD (QEN48_04155): methyl-coenzyme M reductase operon protein D [K03422]

Modules complete in this genome
* Methanogenesis, methanol => methane (M00356)
* F420 biosynthesis, archaea (M00378)
* Pentose phosphate pathway, archaea, fructose-6P => ribose-5P (M00580)
* CAM (Crassulacean acid metabolism), dark (M00168)
* Coenzyme F430 biosynthesis, sirohydrochlorin => coenzyme F430 (M00836)

Related pathways
* Glycolysis / Gluconeogenesis; Citrate cycle (TCA cycle); Pentose phosphate pathway; Fructose and mannose metabolism; Purine metabolism; Glycine, serine and threonine metabolism; Lysine biosynthesis; Tyrosine metabolism; Phenylalanine metabolism; Inositol phosphate metabolism; Pyruvate metabolism; Aminobenzoate degradation; Glyoxylate and dicarboxylate metabolism; Nitrotoluene degradation; Methane metabolism; Carbon fixation by Calvin cycle; Other carbon fixation pathways; Nicotinate and nicotinamide metabolism; Nitrogen metabolism; Sulfur metabolism
